ecoli_k12 (kshitijtandon/fisabio-gapseq-workshop): stearate biosynthesis II (bacteria and plants)
Organism: an organism or community that the file does not name
96 reactions and 12 genes.

reaction | equation | compartment | EC | gene rule | PMID
rxn00873_c0: Butanoate:CoA ligase (AMP-forming) | ATP + CoA + Butyrate => PPi + H+ + AMP + Butyryl-CoA | cytosol | 6.2.1.2, 6.2.1.3 | NP_414579.4 or NP_416319.1 | -
rxn00947_c0: Palmitate:CoA ligase (AMP-forming) | ATP + CoA + Palmitate => PPi + H+ + AMP + Palmitoyl-CoA | cytosol | 6.2.1.2, 6.2.1.3 | NP_414579.4 or NP_416319.1 | -
rxn05247_c0: FACOAL140(ISO) | ATP + CoA + fa1 => PPi + AMP + fa1coa | cytosol | 6.2.1.2, 6.2.1.3 | NP_414579.4 or NP_416319.1 | -
rxn05248_c0: FACOAL150(anteiso) | ATP + CoA + fa4 => PPi + AMP + fa4coa | cytosol | 6.2.1.2, 6.2.1.3 | NP_414579.4 or NP_416319.1 | -
rxn05249_c0: FACOAL150(ISO) | ATP + CoA + fa3 => PPi + AMP + fa3coa | cytosol | 6.2.1.2, 6.2.1.3 | NP_414579.4 or NP_416319.1 | -
rxn05250_c0: FACOAL160(ISO) | ATP + CoA + fa6 => PPi + AMP + fa6coa | cytosol | 6.2.1.2, 6.2.1.3 | NP_414579.4 or NP_416319.1 | -
rxn05251_c0: FACOAL170(anteiso) | ATP + CoA + fa12 => PPi + AMP + fa12coa | cytosol | 6.2.1.2, 6.2.1.3 | NP_414579.4 or NP_416319.1 | -
rxn05252_c0: FACOAL170(ISO) | ATP + CoA + fa11 => PPi + AMP + fa11coa | cytosol | 6.2.1.2, 6.2.1.3 | NP_414579.4 or NP_416319.1 | -
rxn05324_c0: Dodecanoyl-[acyl-carrier protein]:malonyl-CoA C-acyltransferase(decarboxylating, oxoacyl- and enoyl-reducing) | H+ + NADH + (2E)-Dodecenoyl-[acp] => NAD + Dodecanoyl-ACP | cytosol | 1.3.1.9 | NP_414579.4 or NP_416216.5 or NP_416319.1 or NP_415804.1 | -
rxn05345_c0: dodecanoyl-[acyl-carrier-protein]:malonyl-[acyl-carrier-protein] C-acyltransferase (decarboxylating) | H+ + Dodecanoyl-ACP + Malonyl-acyl-carrierprotein- => CO2 + 3-oxotetradecanoyl-acp + ACP | cytosol | 2.3.1.180 | NP_414579.4 or NP_416216.5 or NP_416319.1 or NP_415609.1 or NP_415613.1 or NP_416826.1 | -
rxn05342_c0: (3R)-3-Hydroxytetradecanoyl-[acyl-carrier-protein]:NADP+ oxidoreductase | NADP + HMA <=> H+ + NADPH + 3-oxotetradecanoyl-acp | cytosol | 1.1.1.100 | NP_414579.4 or NP_416216.5 or NP_416319.1 or NP_415611.1 | -
rxn06556_c0: Dodecanoyl-[acyl-carrier-protein] hydrolase | H2O + Dodecanoyl-ACP => H+ + ACP + ddca | cytosol | 3.1.2.14 | NP_415027.1 or NP_417926.1 | -
rxn09452_c0: acyl-coenzyme A ligase | ATP + CoA + ddca => PPi + H+ + AMP + Lauroyl-CoA | cytosol | 6.2.1.2, 6.2.1.3 | NP_414579.4 or NP_416319.1 | -
rxn05329_c0: (3R)-3-Hydroxybutanoyl-[acyl-carrier-protein] hydro-lyase | (R)-3-Hydroxybutanoyl-[acyl-carrier protein] => H2O + But-2-enoyl-[acyl-carrier protein] | cytosol | 4.2.1.59, 4.2.1.58, 4.2.1.60, 4.2.1.61 | NP_414722.1 or NP_415474.1 | -
rxn05322_c0: Butyryl-[acyl-carrier protein]:malonyl-CoA C-acyltransferase(decarboxylating, oxoacyl- and enoyl-reducing) | H+ + NADH + But-2-enoyl-[acyl-carrier protein] => NAD + Butyryl-ACP | cytosol | 1.3.1.9 | NP_414579.4 or NP_416216.5 or NP_416319.1 or NP_415804.1 | -
rxn05346_c0: butyryl-[acyl-carrier protein]:malonyl-[acyl-carrier-protein] C-acyltransferase (decarboxylating) | H+ + Butyryl-ACP + Malonyl-acyl-carrierprotein- => CO2 + 3-Oxohexanoyl-[acp] + ACP | cytosol | 2.3.1.180 | NP_414579.4 or NP_416216.5 or NP_416319.1 or NP_415609.1 or NP_415613.1 or NP_416826.1 | -
rxn05337_c0: (3R)-3-Hydroxyhexanoyl-[acyl-carrier-protein]:NADP+ oxidoreductase | NADP + D-3-Hydroxyhexanoyl-[acp] <=> H+ + NADPH + 3-Oxohexanoyl-[acp] | cytosol | 1.1.1.100 | NP_414579.4 or NP_416216.5 or NP_416319.1 or NP_415611.1 | -
rxn07981_c0: 3-hydroxyacyl-[acyl-carrier-protein] dehydratase (n-C4:0) | (R)-3-Hydroxyacyl-[acyl-carrier protein] <=> H2O + But-2-enoyl-[acyl-carrier protein] | cytosol | 4.2.1.59, 4.2.1.58, 4.2.1.60, 4.2.1.61 | NP_414722.1 or NP_415474.1 | -
rxn05330_c0: (3R)-3-Hydroxybutanoyl-[acyl-carrier-protein] hydro-lyase | D-3-Hydroxyhexanoyl-[acp] <=> H2O + (2E)-Hexenoyl-[acp] | cytosol | 4.2.1.59, 4.2.1.58, 4.2.1.60, 4.2.1.61 | NP_414579.4 or NP_416216.5 or NP_416319.1 or NP_414722.1 or NP_415474.1 | -
rxn05326_c0: Hexanoyl-[acyl-carrier protein]:malonyl-CoA C-acyltransferase(decarboxylating, oxoacyl- and enoyl-reducing) | H+ + NADH + (2E)-Hexenoyl-[acp] => NAD + Hexanoyl-ACP | cytosol | 1.3.1.9 | NP_414579.4 or NP_416216.5 or NP_416319.1 or NP_415804.1 | -
rxn05350_c0: hexanoyl-[acyl-carrier protein]:malonyl-[acyl-carrier-protein] C-acyltransferase (decarboxylating) | H+ + Hexanoyl-ACP + Malonyl-acyl-carrierprotein- => CO2 + 3-oxooctanoyl-acp + ACP | cytosol | 2.3.1.180 | NP_414579.4 or NP_416216.5 or NP_416319.1 or NP_415609.1 or NP_415613.1 or NP_416826.1 | -
rxn05341_c0: (3R)-3-Hydroxyoctanoyl-[acyl-carrier-protein]:NADP+ oxidoreductase | NADP + (R)-3-Hydroxyoctanoyl-[acyl-carrier protein] <=> H+ + NADPH + 3-oxooctanoyl-acp | cytosol | 1.1.1.100 | NP_414579.4 or NP_416216.5 or NP_416319.1 or NP_415611.1 | -
rxn05332_c0: (3R)-3-Hydroxypalmitoyl-[acyl-carrier-protein] hydro-lyase | R-3-hydroxypalmitoyl-acyl-carrierprotein- <=> H2O + (2E)-Hexadecenoyl-[acp] | cytosol | 4.2.1.59, 4.2.1.58, 4.2.1.60, 4.2.1.61 | NP_414579.4 or NP_416216.5 or NP_416319.1 or NP_414722.1 or NP_415474.1 | -
rxn05328_c0: Hexadecanoyl-[acyl-carrier protein]:malonyl-CoA C-acyltransferase(decarboxylating, oxoacyl- and enoyl-reducing) | H+ + NADH + (2E)-Hexadecenoyl-[acp] => NAD + hexadecanoyl-acp | cytosol | 1.3.1.9 | NP_414579.4 or NP_416216.5 or NP_416319.1 or NP_415804.1 | -
rxn08392_c0: trans hexadecenoyl-[acp] reductase | H+ + NADH + (2E)-Hexadecenoyl-[acp] => NAD + Palmitoyl-ACP | cytosol | 1.3.1.9 | NP_415804.1 | -
rxn08001_c0: 3-oxoacyl-[acyl-carrier-protein] synthase (n-C18:0) | H+ + Malonyl-acyl-carrierprotein- + Palmitoyl-ACP => CO2 + ACP + 3-Oxooctadecanoyl-[acyl-carrier protein] | cytosol | 2.3.1.41 | NP_415613.1 or NP_416826.1 | -
rxn07992_c0: 3-oxoacyl-[acyl-carrier-protein] reductase (n-C18:0) | H+ + NADPH + 3-Oxooctadecanoyl-[acyl-carrier protein] <=> NADP + R-3-Hydroxyoctadecanoyl-acyl-carrierprotein- | cytosol | 1.1.1.100 | NP_415611.1 | -
rxn07979_c0: 3-hydroxyacyl-[acyl-carrier-protein] dehydratase (n-C18:0) | R-3-Hydroxyoctadecanoyl-acyl-carrierprotein- => H2O + trans-octadec-2-enoyl-[acyl-carrier protein] | cytosol | 4.2.1.59, 4.2.1.58, 4.2.1.60, 4.2.1.61 | NP_414722.1 or NP_415474.1 | -
rxn05334_c0: (3R)-3-Hydroxybutanoyl-[acyl-carrier-protein] hydro-lyase | (R)-3-Hydroxyoctanoyl-[acyl-carrier protein] => H2O + (2E)-Octenoyl-[acp] | cytosol | 4.2.1.59, 4.2.1.58, 4.2.1.60, 4.2.1.61 | NP_414579.4 or NP_416216.5 or NP_416319.1 or NP_414722.1 or NP_415474.1 | -
rxn05325_c0: Octanoyl-[acyl-carrier protein]:malonyl-CoA C-acyltransferase(decarboxylating, oxoacyl- and enoyl-reducing) | H+ + NADH + (2E)-Octenoyl-[acp] => NAD + Octanoyl-ACP | cytosol | 1.3.1.9 | NP_414579.4 or NP_416216.5 or NP_416319.1 or NP_415804.1 | -
rxn05343_c0: Octanoyl-[acyl-carrier protein]:malonyl-[acyl-carrier-protein] C-acyltransferase (decarboxylating) | H+ + Octanoyl-ACP + Malonyl-acyl-carrierprotein- => CO2 + 3-oxodecanoyl-acp + ACP | cytosol | 2.3.1.180 | NP_414579.4 or NP_416216.5 or NP_416319.1 or NP_415609.1 or NP_415613.1 or NP_416826.1 | -
rxn05338_c0: (3R)-3-Hydroxydecanoyl-[acyl-carrier-protein]:NADP+ oxidoreductase | H+ + NADPH + 3-oxodecanoyl-acp => NADP + (R)-3-Hydroxydecanoyl-[acyl-carrier protein] | cytosol | 1.1.1.100 | NP_414579.4 or NP_416216.5 or NP_416319.1 or NP_415611.1 | -
rxn05333_c0: (3R)-3-Hydroxybutanoyl-[acyl-carrier-protein] hydro-lyase | (R)-3-Hydroxydecanoyl-[acyl-carrier protein] <=> H2O + (2E)-Decenoyl-[acp] | cytosol | 4.2.1.59, 4.2.1.58, 4.2.1.60, 4.2.1.61 | NP_414579.4 or NP_416216.5 or NP_416319.1 or NP_414722.1 or NP_415474.1 | -
rxn05327_c0: Decanoyl-[acyl-carrier protein]:malonyl-CoA C-acyltransferase(decarboxylating, oxoacyl- and enoyl-reducing) | H+ + NADH + (2E)-Decenoyl-[acp] => NAD + Decanoyl-ACP | cytosol | 1.3.1.9 | NP_414579.4 or NP_416216.5 or NP_416319.1 or NP_415804.1 | -
rxn05348_c0: Decanoyl-[acyl-carrier protein]:malonyl-[acyl-carrier-protein] C-acyltransferase (decarboxylating) | H+ + Decanoyl-ACP + Malonyl-acyl-carrierprotein- => CO2 + 3-oxododecanoyl-acp + ACP | cytosol | 2.3.1.180 | NP_414579.4 or NP_416216.5 or NP_416319.1 or NP_415609.1 or NP_415613.1 or NP_416826.1 | -
rxn05340_c0: (3R)-3-Hydroxydodecanoyl-[acyl-carrier-protein]:NADP+ oxidoreductase | NADP + D-3-Hydroxydodecanoyl-[acp] <=> H+ + NADPH + 3-oxododecanoyl-acp | cytosol | 1.1.1.100 | NP_414579.4 or NP_416216.5 or NP_416319.1 or NP_415611.1 | -
rxn08433_c0: fatty-acyl-ACP hydrolase | H2O + Decanoyl-ACP => H+ + ACP + Decanoate | cytosol | 3.1.2.14 | NP_415027.1 | -
rxn09453_c0: fatty-acid--CoA ligase (decanoate), peroxisomal | ATP + CoA + Decanoate => PPi + H+ + AMP + Decanoyl-CoA | cytosol | 6.2.1.2, 6.2.1.3 | NP_414579.4 or NP_416319.1 | -
rxn08438_c0: fatty-acyl-ACP hydrolase | H2O + Octanoyl-ACP => H+ + ACP + octanoate | cytosol | 3.1.2.14 | NP_415027.1 | -
rxn09444_c0: octanoyl-CoA ligase | ATP + CoA + octanoate => PPi + H+ + AMP + Octanoyl-CoA | cytosol | 6.2.1.2, 6.2.1.3 | NP_414579.4 or NP_416319.1 | -
rxn05335_c0: (3R)-3-Hydroxypalmitoyl-[acyl-carrier-protein] hydro-lyase | HMA <=> H2O + (2E)-Tetradecenoyl-[acp] | cytosol | 4.2.1.59, 4.2.1.58, 4.2.1.60, 4.2.1.61 | NP_414579.4 or NP_416216.5 or NP_416319.1 or NP_414722.1 or NP_415474.1 | -
rxn05323_c0: Tetradecanoyl-[acyl-carrier protein]:malonyl-CoA C-acyltransferase(decarboxylating, oxoacyl- and enoyl-reducing) | H+ + NADH + (2E)-Tetradecenoyl-[acp] => NAD + Myristoyl-ACP | cytosol | 1.3.1.9 | NP_414579.4 or NP_416216.5 or NP_416319.1 or NP_415804.1 | -
rxn05344_c0: Tetradecanoyl-[acyl-carrier protein]:malonyl-[acyl-carrier-protein] C-acyltransferase (decarboxylating) | H+ + Myristoyl-ACP + Malonyl-acyl-carrierprotein- => CO2 + 3-oxohexadecanoyl-acp + ACP | cytosol | 2.3.1.180 | NP_414579.4 or NP_416216.5 or NP_416319.1 or NP_415609.1 or NP_415613.1 or NP_416826.1 | -
rxn05336_c0: (3R)-3-Hydroxypalmitoyl-[acyl-carrier-protein]:NADP+ oxidoreductase | NADP + R-3-hydroxypalmitoyl-acyl-carrierprotein- <=> H+ + NADPH + 3-oxohexadecanoyl-acp | cytosol | 1.1.1.100 | NP_414579.4 or NP_416216.5 or NP_416319.1 or NP_415611.1 | -
rxn08434_c0: fatty-acyl-ACP hydrolase | H2O + Myristoyl-ACP => H+ + ACP + Myristic acid | cytosol | 3.1.2.14 | NP_415027.1 | -
rxn05736_c0: acyl-coenzyme A ligase | ATP + CoA + Myristic acid => PPi + H+ + AMP + Myristoyl-CoA | cytosol | 6.2.1.2, 6.2.1.3 | NP_414579.4 or NP_416319.1 | -
rxn05339_c0: (3R)-3-Hydroxybutanoyl-[acyl-carrier protein]:NADP+ oxidoreductase | NADP + (R)-3-Hydroxybutanoyl-[acyl-carrier protein] <=> H+ + NADPH + Acetoacetyl-ACP | cytosol | 1.1.1.100 | NP_414579.4 or NP_416216.5 or NP_416319.1 or NP_415611.1 | -
rxn05994_c0: acyl-[acyl-carrier-protein]:NAD+ oxidoreductase | H+ + NADH + trans-2,3-Dehydroacyl-[acyl-carrier protein] => NAD + Acyl-[acyl-carrier protein] | cytosol | 1.3.1.9 | NP_415804.1 | -
rxn06698_c0: (3R)-3-Hydroxypalmitoyl-[acyl-carrier protein] hydro-lyase | R-3-hydroxypalmitoyl-acyl-carrierprotein- <=> H2O + 2-Hexadecenoyl-[acyl-carrier protein] | cytosol | 4.2.1.59, 4.2.1.58, 4.2.1.60, 4.2.1.61 | NP_414722.1 or NP_415474.1 | -
rxn07579_c0: rxn07579 | H+ + NADH + (2E)-Octadecenoyl-[acp] => NAD + Stearoyl-[acyl-carrier protein] | cytosol | 1.3.1.9 | NP_415804.1 | -
rxn34724_c0: RXN-9548 | H2O + Stearoyl-[acyl-carrier protein] => H+ + ACP + ocdca | cytosol | 3.1.2.14 | NP_415027.1 | -
rxn09449_c0: acyl-coenzyme A ligase | ATP + CoA + ocdca => PPi + H+ + AMP + strcoa | cytosol | 6.2.1.2, 6.2.1.3 | NP_414579.4 or NP_416319.1 | -
rxn07997_c0: 3-oxoacyl-[acyl-carrier-protein] synthase (n-C12:1) | H+ + Malonyl-acyl-carrierprotein- + cis-dec-3-enoyl-[acyl-carrier protein] => CO2 + ACP + 3-oxo-cis-dodec-5-enoyl-[acyl-carrier protein] | cytosol | 2.3.1.41 | NP_415613.1 or NP_416826.1 | -
rxn07987_c0: 3-oxoacyl-[acyl-carrier-protein] reductase (n-C12:1) | H+ + NADPH + 3-oxo-cis-dodec-5-enoyl-[acyl-carrier protein] <=> NADP + (R)-3-hydroxy-cis-dodec-5-enoyl-[acyl-carrier protein] | cytosol | 1.1.1.100 | NP_415611.1 | -
rxn07976_c0: 3-hydroxyacyl-[acyl-carrier-protein] dehydratase (n-C12:1) | (R)-3-hydroxy-cis-dodec-5-enoyl-[acyl-carrier protein] => H2O + trans-3-cis-5-dodecenoyl-[acyl-carrier protein] | cytosol | 4.2.1.59, 4.2.1.58, 4.2.1.60, 4.2.1.61 | NP_414722.1 or NP_415474.1 | -
rxn08386_c0: enoyl-[acyl-carrier-protein] reductase (NADH) (n-C12:1) | H+ + NADH + trans-3-cis-5-dodecenoyl-[acyl-carrier protein] <=> NAD + cis-dodec-5-enoyl-[acyl-carrier protein] | cytosol | 1.3.1.9 | NP_415804.1 | -
rxn07998_c0: 3-oxoacyl-[acyl-carrier-protein] synthase (n-C14:1) | H+ + Malonyl-acyl-carrierprotein- + cis-dodec-5-enoyl-[acyl-carrier protein] => CO2 + ACP + 3-oxo-cis-myristol-7-eoyl-[acyl-carrier protein] | cytosol | 2.3.1.41 | NP_415613.1 or NP_416826.1 | -
rxn07989_c0: 3-oxoacyl-[acyl-carrier-protein] reductase (n-C14:1) | H+ + NADPH + 3-oxo-cis-myristol-7-eoyl-[acyl-carrier protein] <=> NADP + (R)-3-hydroxy-cis-myristol-7-eoyl-[acyl-carrier protein] | cytosol | 1.1.1.100 | NP_415611.1 | -
rxn07977_c0: 3-hydroxyacyl-[acyl-carrier-protein] dehydratase (n-C14:1) | (R)-3-hydroxy-cis-myristol-7-eoyl-[acyl-carrier protein] => H2O + trans-3-cis-7-myristoleoyl-[acyl-carrier protein] | cytosol | 4.2.1.59, 4.2.1.58, 4.2.1.60, 4.2.1.61 | NP_414722.1 or NP_415474.1 | -
rxn08390_c0: enoyl-[acyl-carrier-protein] reductase (NADH) (n-C14:1) | H+ + NADH + trans-3-cis-7-myristoleoyl-[acyl-carrier protein] <=> NAD + Tetradecenoyl-ACP | cytosol | 1.3.1.9 | NP_415804.1 | -
rxn08000_c0: 3-oxoacyl-[acyl-carrier-protein] synthase (n-C16:1) | H+ + Malonyl-acyl-carrierprotein- + Tetradecenoyl-ACP => CO2 + ACP + 3-oxo-cis-palm-9-eoyl-[acyl-carrier protein] | cytosol | 2.3.1.41 | NP_415613.1 or NP_416826.1 | -
rxn07991_c0: 3-oxoacyl-[acyl-carrier-protein] reductase (n-C16:1) | H+ + NADPH + 3-oxo-cis-palm-9-eoyl-[acyl-carrier protein] <=> NADP + (R)-3-hydroxy-cis-palm-9-eoyl-[acyl-carrier protein] | cytosol | 1.1.1.100 | NP_415611.1 | -
rxn07978_c0: 3-hydroxyacyl-[acyl-carrier-protein] dehydratase (n-C16:1) | (R)-3-hydroxy-cis-palm-9-eoyl-[acyl-carrier protein] => H2O + trans-3-cis-9-palmitoleoyl-[acyl-carrier protein] | cytosol | 4.2.1.59, 4.2.1.58, 4.2.1.60, 4.2.1.61 | NP_414722.1 or NP_415474.1 | -
rxn08394_c0: enoyl-[acyl-carrier-protein] reductase (NADH) (n-C16:1) | H+ + NADH + trans-3-cis-9-palmitoleoyl-[acyl-carrier protein] <=> NAD + Hexadecenoyl-ACP | cytosol | 1.3.1.9 | NP_415804.1 | -
rxn08002_c0: 3-oxoacyl-[acyl-carrier-protein] synthase (n-C18:1) | H+ + Malonyl-acyl-carrierprotein- + Hexadecenoyl-ACP => CO2 + ACP + 3-oxo-cis-vacc-11-enoyl-[acyl-carrier protein] | cytosol | 2.3.1.41 | NP_415613.1 or NP_416826.1 | -
rxn07993_c0: 3-oxoacyl-[acyl-carrier-protein] reductase (n-C18:1) | H+ + NADPH + 3-oxo-cis-vacc-11-enoyl-[acyl-carrier protein] <=> NADP + (R)-3-hydroxy-cis-vacc-11-enoyl-[acyl-carrier protein] | cytosol | 1.1.1.100 | NP_415611.1 | -
rxn07980_c0: 3-hydroxyacyl-[acyl-carrier-protein] dehydratase (n-C18:1) | (R)-3-hydroxy-cis-vacc-11-enoyl-[acyl-carrier protein] => H2O + trans-3-cis-11-vacceoyl-[acyl-carrier protein] | cytosol | 4.2.1.59, 4.2.1.58, 4.2.1.60, 4.2.1.61 | NP_414722.1 or NP_415474.1 | -
rxn08398_c0: enoyl-[acyl-carrier-protein] reductase (NADH) (n-C18:1) | H+ + NADH + trans-3-cis-11-vacceoyl-[acyl-carrier protein] <=> NAD + Octadecenoyl-ACP | cytosol | 1.3.1.9 | NP_415804.1 | -
rxn08448_c0: fatty-acid-CoA ligase (decanoate transport via vectoral Co-A coupling) | ATP [cytosol] + CoA [cytosol] + H+ [extracellular space] + Decanoate [extracellular space] => PPi [cytosol] + 2 H+ [cytosol] + AMP [cytosol] + Decanoyl-CoA [cytosol] | several | 6.2.1.2, 6.2.1.3 | NP_414579.4 or NP_416319.1 | -
rxn08449_c0: fatty-acid-CoA ligase (dodecanoate transport via vectoral Co-A coupling) | ATP [cytosol] + CoA [cytosol] + H+ [extracellular space] + ddca [extracellular space] => PPi [cytosol] + 2 H+ [cytosol] + AMP [cytosol] + Lauroyl-CoA [cytosol] | several | 6.2.1.2, 6.2.1.3 | NP_414579.4 or NP_416319.1 | -
rxn08450_c0: fatty-acid-CoA ligase (tetradecanoate transport via vectoral Co-A coupling) | ATP [cytosol] + CoA [cytosol] + H+ [extracellular space] + Myristic acid [extracellular space] => PPi [cytosol] + 2 H+ [cytosol] + AMP [cytosol] + Myristoyl-CoA [cytosol] | several | 6.2.1.2, 6.2.1.3 | NP_414579.4 or NP_416319.1 | -
rxn08451_c0: fatty-acid-CoA ligase (tetradecenoate transport via vectoral Co-A coupling) | ATP [cytosol] + CoA [cytosol] + H+ [extracellular space] + tetradecenoate [extracellular space] => PPi [cytosol] + H+ [cytosol] + AMP [cytosol] + Tetradecenoyl-CoA [cytosol] | several | 6.2.1.2, 6.2.1.3 | NP_414579.4 or NP_416319.1 | -
rxn08452_c0: fatty-acid-CoA ligase (hexadecanoate transport via vectoral Co-A coupling) | ATP [cytosol] + CoA [cytosol] + H+ [extracellular space] + Palmitate [extracellular space] => PPi [cytosol] + 2 H+ [cytosol] + AMP [cytosol] + Palmitoyl-CoA [cytosol] | several | 6.2.1.2, 6.2.1.3 | NP_414579.4 or NP_416319.1 | -
rxn08453_c0: fatty-acid-CoA ligase (hexadecenoate transport via vectoral Co-A coupling) | ATP [cytosol] + CoA [cytosol] + H+ [extracellular space] + hexadecenoate [extracellular space] => PPi [cytosol] + H+ [cytosol] + AMP [cytosol] + Hexadecenoyl-CoA [cytosol] | several | 6.2.1.2, 6.2.1.3 | NP_414579.4 or NP_416319.1 | -
rxn08454_c0: fatty-acid-CoA ligase (octadecanoate transport via vectoral Co-A coupling) | ATP [cytosol] + CoA [cytosol] + H+ [extracellular space] + ocdca [extracellular space] => PPi [cytosol] + 2 H+ [cytosol] + AMP [cytosol] + strcoa [cytosol] | several | 6.2.1.2, 6.2.1.3 | NP_414579.4 or NP_416319.1 | -
rxn08455_c0: fatty-acid-CoA ligase (octadecenoate transport via vectoral Co-A coupling) | ATP [cytosol] + CoA [cytosol] + H+ [extracellular space] + octadecenoate [extracellular space] => PPi [cytosol] + H+ [cytosol] + AMP [cytosol] + Octadecenoyl-CoA [cytosol] | several | 6.2.1.2, 6.2.1.3 | NP_414579.4 or NP_416319.1 | -
rxn08456_c0: fatty-acid-CoA ligase (hexanoate transport via vectoral Co-A coupling) | ATP [cytosol] + CoA [cytosol] + H+ [extracellular space] + Hexanoate [extracellular space] => PPi [cytosol] + 2 H+ [cytosol] + AMP [cytosol] + Hexanoyl-CoA [cytosol] | several | 6.2.1.2, 6.2.1.3 | NP_414579.4 or NP_416319.1 | -
rxn08457_c0: fatty-acid-CoA ligase (octanoate transport via vectoral Co-A coupling) | ATP [cytosol] + CoA [cytosol] + H+ [extracellular space] + octanoate [extracellular space] => PPi [cytosol] + 2 H+ [cytosol] + AMP [cytosol] + Octanoyl-CoA [cytosol] | several | 6.2.1.2, 6.2.1.3 | NP_414579.4 or NP_416319.1 | -
rxn09447_c0: fatty-acid--CoA ligase (octadecynoate) | ATP + CoA + octadecynoate => PPi + AMP + Octadecynoyl-CoA | cytosol | 6.2.1.2, 6.2.1.3 | NP_414579.4 or NP_416319.1 | -
rxn09456_c0: fatty-acyl-ACP hydrolase | H2O + Octadecanoyl-ACP => H+ + ACP + ocdca | cytosol | 3.1.2.14 | NP_415027.1 | -
rxn10019_c0: fatty-acid--CoA ligase (Iso-C16:1) | ATP + CoA + Fatty acid (Iso-C16:1) <=> PPi + H+ + AMP + Iso-C16:1 CoA | cytosol | 6.2.1.2, 6.2.1.3 | NP_414579.4 or NP_416319.1 | -
rxn10020_c0: fatty-acid--CoA ligase (anteiso-C17:1) | ATP + CoA + Fatty acid (Anteiso-C17:1) <=> PPi + H+ + AMP + Anteiso-C17:1 CoA | cytosol | 6.2.1.2, 6.2.1.3 | NP_414579.4 or NP_416319.1 | -
rxn10021_c0: fatty-acid--CoA ligase (Iso-C17:1) | ATP + CoA + Fatty acid (Iso-C17:1) <=> PPi + H+ + AMP + Iso-C17:1 CoA | cytosol | 6.2.1.2, 6.2.1.3 | NP_414579.4 or NP_416319.1 | -
rxn10404_c0: fatty-acid--CoA ligase (Iso-C14:0) | ATP + CoA + fa1 => PPi + AMP + Iso-C14:0 CoA | cytosol | 6.2.1.2, 6.2.1.3 | NP_414579.4 or NP_416319.1 | -
rxn10405_c0: fatty-acid--CoA ligase (anteiso-C15:0) | ATP + CoA + fa4 => PPi + AMP + Anteiso-C15:0 CoA | cytosol | 6.2.1.2, 6.2.1.3 | NP_414579.4 or NP_416319.1 | -
rxn10406_c0: fatty-acid--CoA ligase (Iso-C15:0) | ATP + CoA + fa3 => PPi + AMP + Iso-C15:0 CoA | cytosol | 6.2.1.2, 6.2.1.3 | NP_414579.4 or NP_416319.1 | -
rxn10407_c0: fatty-acid--CoA ligase (Iso-C16:0) | ATP + CoA + fa6 => PPi + AMP + Iso-C16:0 CoA | cytosol | 6.2.1.2, 6.2.1.3 | NP_414579.4 or NP_416319.1 | -
rxn10409_c0: fatty-acid--CoA ligase (Iso-C17:0) | ATP + CoA + fa11 => PPi + AMP + Iso-C17:0 CoA | cytosol | 6.2.1.2, 6.2.1.3 | NP_414579.4 or NP_416319.1 | -
rxn12282_c0: acyl coa transferase (c18:1(c9)) | ATP + CoA + Oleate => PPi + H+ + AMP + cis-octadec-9-enoyl-coa | cytosol | 6.2.1.2, 6.2.1.3 | NP_414579.4 or NP_416319.1 | -
rxn13667_c0: b-ketoacyl synthetase (Iso-C14:0) | 12 H+ + 8 NADPH + 4 Malonyl-acyl-carrierprotein- + Iso-C6:0 ACP => 4 H2O + 4 CO2 + 8 NADP + 4 ACP + Iso-C14:0 ACP | cytosol | 2.3.1.41 | NP_415613.1 or NP_416826.1 | -
rxn13668_c0: b-ketoacyl synthetase (Iso-C15:0) | 12 H+ + 8 NADPH + 4 Malonyl-acyl-carrierprotein- + Iso-C7:0 ACP => 4 H2O + 4 CO2 + 8 NADP + 4 ACP + iso-C15:0 ACP | cytosol | 2.3.1.41 | NP_415613.1 or NP_416826.1 | -
rxn13669_c0: b-ketoacyl synthetase (C15:0) | 15 H+ + 10 NADPH + 5 Malonyl-acyl-carrierprotein- + Fatty Acid (n-C5:0 ACP) => 5 H2O + 5 CO2 + 10 NADP + 5 ACP + pentadecanoyl-ACP (n-C15:0ACP) | cytosol | 2.3.1.41 | NP_415613.1 or NP_416826.1 | -
rxn13671_c0: b-ketoacyl synthetase (Iso-C16:0) | 15 H+ + 10 NADPH + 5 Malonyl-acyl-carrierprotein- + Iso-C6:0 ACP => 5 H2O + 5 CO2 + 10 NADP + 5 ACP + Iso-C16:0 ACP | cytosol | 2.3.1.41 | NP_415613.1 or NP_416826.1 | -
rxn13673_c0: b-ketoacyl synthetase (C17:0) | 18 H+ + 12 NADPH + 6 Malonyl-acyl-carrierprotein- + Fatty Acid (n-C5:0 ACP) => 6 H2O + 6 CO2 + 12 NADP + 6 ACP + heptadecanoyl-ACP (n-C17:0ACP) | cytosol | 2.3.1.41 | NP_415613.1 or NP_416826.1 | -
rxn27984_c0: MALONYL-ACPDECARBOX-RXN | H+ + Malonyl-acyl-carrierprotein- => CO2 + Acetyl-ACP | cytosol | 2.3.1.41 | NP_415613.1 or NP_416826.1 | -
rxn05347_c0: Acyl-[acyl-carrier-protein]:malonyl-[acyl-carrier-protein] C-acyltransferase (decarboxylating) | H+ + Malonyl-acyl-carrierprotein- + Acetyl-ACP => CO2 + Acetoacetyl-ACP + ACP | cytosol | 2.3.1.180 | NP_414579.4 or NP_416216.5 or NP_416319.1 or NP_415609.1 or NP_415613.1 or NP_416826.1 | -

Genes: NP_414579.4, NP_416319.1, NP_416216.5, NP_415804.1, NP_414722.1, NP_415474.1, NP_415611.1, NP_415609.1, NP_415613.1, NP_416826.1, NP_415027.1, NP_417926.1